iGC535_input (zoey-rw/soil_microbe_GEMs): Lipopolysaccharide Biosynthesis / Recycling
Organism: an organism or community that the file does not name
4 reactions and 2 genes.
The model file names no subsystems; reactions are grouped by the subsystem or pathway that their identifiers have in BiGG, VMH, KEGG or MetaCyc, so a group may be only a fragment of its pathway.

1. 3-hydroxybenzoyl-CoA thioesterase (3HBZCT)
   3-hydroxybenzoyl-CoA + H2O => 3-Hydroxybenzoate + CoA  (cytosol)
   Genes: ALW85_RS04355

2. Core oligosaccharide lipid A transport via ABC system (periplasm) (COLIPAabcpp)
   ATP [cytosol] + Core oligosaccharide lipid A [cytosol] + H2O [cytosol] => ADP [cytosol] + Core oligosaccharide lipid A [periplasm] + H+ [cytosol] + Phosphate [cytosol]
   Genes: ALW85_RS12795

3. Lipid (cold) A transport via ABC system (periplasm) (LIPACabcpp)
   ATP [cytosol] + H2O [cytosol] + Cold adapted KDO(2)-lipid (A) [cytosol] => ADP [cytosol] + H+ [cytosol] + Cold adapted KDO(2)-lipid (A) [periplasm] + Phosphate [cytosol]
   Genes: ALW85_RS12795

4. Lipid A transport via ABC system (periplasm) (LIPAabcpp)
   ATP [cytosol] + H2O [cytosol] + KDO(2)-lipid (A) [cytosol] => ADP [cytosol] + H+ [cytosol] + KDO(2)-lipid (A) [periplasm] + Phosphate [cytosol]
   Genes: ALW85_RS12795

Genes: ALW85_RS04355, ALW85_RS12795